# Aminoacyl-tRNA biosynthesis - Staphylococcus aureus Bmb9393 (MRSA)
KEGG pathway saur00970
Organism: Staphylococcus aureus Bmb9393 (MRSA) (Prokaryotes > Bacteria > Bacilli > Staphylococcus)
Genes are placed on KEGG's reference pathway by orthology. The organism may not use every step.
Class: Genetic Information Processing > Translation

[Reactions]
- L-Tyrosine => L-Tyrosyl-tRNA(Tyr). ATP + L-Tyrosine + tRNA(Tyr) <=> AMP + Diphosphate + L-Tyrosyl-tRNA(Tyr) (R02918, EC 6.1.1.1). Catalysed by tyrosyl-tRNA synthetase: tyrS (SABB_01854).
- L-Alanine => L-Alanyl-tRNA. ATP + L-Alanine + tRNA(Ala) <=> AMP + Diphosphate + L-Alanyl-tRNA (R03038, EC 6.1.1.7). Catalysed by alanyl-tRNA synthetase: alaS (SABB_00536).
- L-Arginine => L-Arginyl-tRNA(Arg). ATP + L-Arginine + tRNA(Arg) <=> AMP + Diphosphate + L-Arginyl-tRNA(Arg) (R03646, EC 6.1.1.19). Catalysed by arginyl-tRNA synthetase: argS (SABB_00658).
- L-Asparagine => L-Asparaginyl-tRNA(Asn). ATP + L-Asparagine + tRNA(Asn) <=> AMP + Diphosphate + L-Asparaginyl-tRNA(Asn) (R03648, EC 6.1.1.22). Catalysed by asparaginyl-tRNA synthetase: asnS (SABB_02584).
- L-Asparaginyl-tRNA(Asn) => L-Aspartyl-tRNA(Asn). L-Asparaginyl-tRNA(Asn) + L-Glutamate + Orthophosphate + ADP <=> L-Aspartyl-tRNA(Asn) + L-Glutamine + ATP + H2O (R04212, EC 6.3.5.6). Catalysed by aspartyl-tRNA(Asn)/glutamyl-tRNA(Gln) amidotransferase subunit A: gatA (SABB_02325); aspartyl-tRNA(Asn)/glutamyl-tRNA(Gln) amidotransferase subunit B: gatB (SABB_03532); aspartyl-tRNA(Asn)/glutamyl-tRNA(Gln) amidotransferase subunit C: gatC (SABB_02326).
- L-Cysteine => L-Cysteinyl-tRNA(Cys). ATP + L-Cysteine + tRNA(Cys) <=> AMP + Diphosphate + L-Cysteinyl-tRNA(Cys) (R03650, EC 6.1.1.16). Catalysed by cysteinyl-tRNA synthetase: cysS (SABB_00580).
- L-Glutamate => L-Glutamyl-tRNA(Gln). ATP + L-Glutamate + tRNA(Gln) <=> AMP + Diphosphate + L-Glutamyl-tRNA(Gln) (R03651, EC 6.1.1.24). Catalysed by nondiscriminating glutamyl-tRNA synthetase: gltX (SABB_03808).
- Glutaminyl-tRNA => L-Glutamyl-tRNA(Gln). Glutaminyl-tRNA + L-Glutamate + Orthophosphate + ADP <=> L-Glutamyl-tRNA(Gln) + L-Glutamine + ATP + H2O (R03905, EC 6.3.5.7). Catalysed by aspartyl-tRNA(Asn)/glutamyl-tRNA(Gln) amidotransferase subunit A: gatA; aspartyl-tRNA(Asn)/glutamyl-tRNA(Gln) amidotransferase subunit B: gatB; aspartyl-tRNA(Asn)/glutamyl-tRNA(Gln) amidotransferase subunit C: gatC.
- Glycine => Glycyl-tRNA(Gly). ATP + Glycine + tRNA(Gly) <=> AMP + Diphosphate + Glycyl-tRNA(Gly) (R03654, EC 6.1.1.14). Catalysed by glycyl-tRNA synthetase: glyQS (SABB_00485).
- L-Histidine => L-Histidyl-tRNA(His). ATP + L-Histidine + tRNA(His) <=> AMP + Diphosphate + L-Histidyl-tRNA(His) (R03655, EC 6.1.1.21). Catalysed by histidyl-tRNA synthetase: hisS (SABB_00546).
- L-Isoleucine => L-Isoleucyl-tRNA(Ile). ATP + L-Isoleucine + tRNA(Ile) <=> AMP + Diphosphate + L-Isoleucyl-tRNA(Ile) (R03656, EC 6.1.1.5). Catalysed by isoleucyl-tRNA synthetase: ileS (SABB_03316).
- L-Leucine => L-Leucyl-tRNA. ATP + L-Leucine + tRNA(Leu) <=> AMP + Diphosphate + L-Leucyl-tRNA (R03657, EC 6.1.1.4). Catalysed by leucyl-tRNA synthetase: leuS (SABB_01883).
- L-Lysine => L-Lysyl-tRNA. ATP + L-Lysine + tRNA(Lys) <=> AMP + Diphosphate + L-Lysyl-tRNA (R03658, EC 6.1.1.6). Catalysed by lysyl-tRNA synthetase, class II: lysS (SABB_03996).
- L-Methionine => L-Methionyl-tRNA. ATP + L-Methionine + tRNA(Met) <=> AMP + Diphosphate + L-Methionyl-tRNA (R03659, EC 6.1.1.10). Catalysed by methionyl-tRNA synthetase: metG (SABB_02545).
- L-Methionyl-tRNA + 10-Formyltetrahydrofolate <=> Tetrahydrofolate + N-Formylmethionyl-tRNA (R03940, EC 2.1.2.9). Catalysed by methionyl-tRNA formyltransferase: fmt (SABB_03312).
- L-Phenylalanine => L-Phenylalanyl-tRNA(Phe). ATP + L-Phenylalanine + tRNA(Phe) <=> AMP + Diphosphate + L-Phenylalanyl-tRNA(Phe) (R03660, EC 6.1.1.20). Catalysed by phenylalanyl-tRNA synthetase alpha chain: pheS (SABB_00360); phenylalanyl-tRNA synthetase beta chain: pheT (SABB_00359).
- L-Proline => L-Prolyl-tRNA(Pro). ATP + L-Proline + tRNA(Pro) <=> AMP + Diphosphate + L-Prolyl-tRNA(Pro) (R03661, EC 6.1.1.15). Catalysed by prolyl-tRNA synthetase: proS (SABB_00243).
- L-Serine => L-Seryl-tRNA(Ser). ATP + L-Serine + tRNA(Ser) <=> AMP + Diphosphate + L-Seryl-tRNA(Ser) (R03662, EC 6.1.1.11). Catalysed by seryl-tRNA synthetase: serS (SABB_02130).
- L-Threonine => L-Threonyl-tRNA(Thr). ATP + L-Threonine + tRNA(Thr) <=> AMP + Diphosphate + L-Threonyl-tRNA(Thr) (R03663, EC 6.1.1.3). Catalysed by threonyl-tRNA synthetase: thrS (SABB_01809).
- L-Tryptophan => L-Tryptophanyl-tRNA(Trp). ATP + L-Tryptophan + tRNA(Trp) <=> AMP + Diphosphate + L-Tryptophanyl-tRNA(Trp) (R03664, EC 6.1.1.2). Catalysed by tryptophanyl-tRNA synthetase: trpS (SABB_00964).
- L-Valine => L-Valyl-tRNA(Val). ATP + L-Valine + tRNA(Val) <=> AMP + Diphosphate + L-Valyl-tRNA(Val) (R03665, EC 6.1.1.9). Catalysed by valyl-tRNA synthetase: valS (SABB_01792).
- L-Aspartate => L-Aspartyl-tRNA(Asp). tRNA(Asp) + L-Aspartate + ATP <=> L-Aspartyl-tRNA(Asp) + Diphosphate + AMP (R05577, EC 6.1.1.12). Catalysed by aspartyl-tRNA synthetase: aspS (SABB_00545).
- L-Glutamate => L-Glutamyl-tRNA(Glu). tRNA(Glu) + L-Glutamate + ATP <=> L-Glutamyl-tRNA(Glu) + Diphosphate + AMP (R05578, EC 6.1.1.24). Catalysed by nondiscriminating glutamyl-tRNA synthetase: gltX.
- L-Serine => L-Seryl-tRNA(Sec). ATP + L-Serine + tRNA(Sec) <=> AMP + Diphosphate + L-Seryl-tRNA(Sec) (R08218, EC 6.1.1.11). Catalysed by seryl-tRNA synthetase: serS.

[Other genes on the map]
- SABB_06059: tRNA-Ala [K14218]
- SABB_06224: tRNA-Ala [K14218]
- SABB_06235: tRNA-Ala [K14218]
- SABB_06057: tRNA-Arg [K14219]
- SABB_06089: tRNA-Arg [K14219]
- SABB_06146: tRNA-Arg [K14219]
- SABB_06226: tRNA-Arg [K14219]
- SABB_06104: tRNA-Asn [K14220]
- SABB_06197: tRNA-Asn [K14220]
- SABB_06280: tRNA-Asn [K14220]
- SABB_06002: tRNA-Asp [K14221]
- SABB_06201: tRNA-Asp [K14221]
- SABB_06216: tRNA-Asp [K14221]
- SABB_06219: tRNA-Asp [K14221]
- SABB_06209: tRNA-Cys [K14222]
- SABB_06210: tRNA-Gln [K14223]
- SABB_06276: tRNA-Gln [K14223]
- SABB_06001: tRNA-Glu [K14224]
- SABB_06196: tRNA-Glu [K14224]
- SABB_06279: tRNA-Glu [K14224]
- SABB_06055: tRNA-Gly [K14225]
- SABB_06198: tRNA-Gly [K14225]
- SABB_06208: tRNA-Gly [K14225]
- SABB_06228: tRNA-Gly [K14225]
- SABB_06261: tRNA-Gly [K14225]
- SABB_06199: tRNA-His [K14226]
- SABB_06211: tRNA-His [K14226]
- SABB_06061: tRNA-Ile [K14227]
- SABB_06236: tRNA-Ile [K14227]
- SABB_06056: tRNA-Leu [K14228]
- SABB_06207: tRNA-Leu [K14228]
- SABB_06227: tRNA-Leu [K14228]
- SABB_06229: tRNA-Leu [K14228]
- SABB_06262: tRNA-Leu [K14228]
- SABB_06054: tRNA-Lys [K14229]
- SABB_06230: tRNA-Lys [K14229]
- SABB_06275: tRNA-Lys [K14229]
- SABB_06202: tRNA-Met [K14230]
- SABB_06217: tRNA-Met [K14230]
- SABB_06220: tRNA-Met [K14230]
- SABB_06222: tRNA-Met [K14230]
- SABB_06223: tRNA-Met [K14230]
- SABB_06200: tRNA-Phe [K14231]
- SABB_06215: tRNA-Phe [K14231]
- SABB_06058: tRNA-Pro [K14232]
- SABB_06225: tRNA-Pro [K14232]
- SABB_06044: tRNA-Ser [K14233]
- SABB_06103: tRNA-Ser [K14233]
- SABB_06195: tRNA-Ser [K14233]
- SABB_06218: tRNA-Ser [K14233]
- SABB_06221: tRNA-Ser [K14233]
- SABB_06053: tRNA-Thr [K14234]
- SABB_06214: tRNA-Thr [K14234]
- SABB_06231: tRNA-Thr [K14234]
- SABB_06212: tRNA-Trp [K14235]
- SABB_06213: tRNA-Tyr [K14236]
- SABB_06277: tRNA-Tyr [K14236]
- SABB_06052: tRNA-Val [K14237]
- SABB_06232: tRNA-Val [K14237]
- SABB_06278: tRNA-Val [K14237]
